# Carbon metabolism - Cutibacterium acnes HL096PA1
KEGG pathway pach01200
Organism: Cutibacterium acnes HL096PA1 (Prokaryotes > Bacteria > Actinomycetota > Cutibacterium)
Derived from the reference map by orthology, which does not show that the pathway is active here.
Class: Pathway map

Pentose phosphate pathway (Pentose phosphate cycle) (module M00004, complete in this genome)
Step 1: beta-D-Glucose 6-phosphate => D-Glucono-1,5-lactone 6-phosphate. beta-D-Glucose 6-phosphate + NADP+ <=> D-Glucono-1,5-lactone 6-phosphate + NADPH + H+ (R02736, EC 1.1.1.363, 1.1.1.49). Catalysed by glucose-6-phosphate 1-dehydrogenase: PAGK_0619. Alternatively: beta-D-Glucose 6-phosphate + NAD+ <=> D-Glucono-1,5-lactone 6-phosphate + NADH + H+ (R10907, EC 1.1.1.363). Catalysed by glucose-6-phosphate 1-dehydrogenase: PAGK_0619.
Step 2: D-Glucono-1,5-lactone 6-phosphate => 6-Phospho-D-gluconate. D-Glucono-1,5-lactone 6-phosphate + H2O <=> 6-Phospho-D-gluconate (R02035, EC 3.1.1.31). Catalysed by 6-phosphogluconolactonase: PAGK_0617; 6-phosphogluconolactonase: PAGK_0655.
Step 3: 6-Phospho-D-gluconate => D-Ribulose 5-phosphate. 6-Phospho-D-gluconate + NADP+ <=> D-Ribulose 5-phosphate + CO2 + NADPH + H+ (R01528, EC 1.1.1.44). Catalysed by 6-phosphogluconate dehydrogenase: PAGK_0590. Alternatively: 6-Phospho-D-gluconate + NAD+ <=> D-Ribulose 5-phosphate + CO2 + NADH + H+ (R10221, EC 1.1.1.343). Catalysed by 6-phosphogluconate dehydrogenase: PAGK_0590.
Step 4: D-Ribulose 5-phosphate <=> D-Xylulose 5-phosphate (R01529, EC 5.1.3.1). Catalysed by ribulose-phosphate 3-epimerase: PAGK_0953.
Step 5: From the product of step 3: D-Ribulose 5-phosphate <=> D-Ribose 5-phosphate. D-Ribose 5-phosphate <=> D-Ribulose 5-phosphate (R01056, EC 5.3.1.6). Catalysed by ribose 5-phosphate isomerase B: PAGK_0595, PAGK_2232.
Step 6: D-Ribose 5-phosphate + D-Xylulose 5-phosphate <=> Sedoheptulose 7-phosphate + D-Glyceraldehyde 3-phosphate. Sedoheptulose 7-phosphate + D-Glyceraldehyde 3-phosphate <=> D-Ribose 5-phosphate + D-Xylulose 5-phosphate (R01641, EC 2.2.1.1). Catalysed by transketolase: PAGK_2226.
Step 7: Sedoheptulose 7-phosphate + D-Glyceraldehyde 3-phosphate <=> D-Erythrose 4-phosphate + D-Fructose 6-phosphate (R08575, EC 2.2.1.2). Catalysed by transaldolase: PAGK_0471.
Step 8: D-Erythrose 4-phosphate + D-Xylulose 5-phosphate <=> D-Fructose 6-phosphate + D-Glyceraldehyde 3-phosphate. D-Fructose 6-phosphate + D-Glyceraldehyde 3-phosphate <=> D-Erythrose 4-phosphate + D-Xylulose 5-phosphate (R01067, EC 2.2.1.1). Catalysed by transketolase: PAGK_2226.
Step 9: D-Fructose 6-phosphate <=> alpha-D-Glucose 6-phosphate. alpha-D-Glucose 6-phosphate <=> D-Fructose 6-phosphate (R13199, EC 5.3.1.9). Catalysed by glucose-6-phosphate isomerase: PAGK_2030.
Step 10: alpha-D-Glucose 6-phosphate <=> beta-D-Glucose 6-phosphate (R02739, EC 5.3.1.9). Catalysed by glucose-6-phosphate isomerase: PAGK_2030.

Glycolysis (Embden-Meyerhof pathway), glucose => pyruvate (module M00001, complete in this genome)
Step 1: alpha-D-Glucose => alpha-D-Glucose 6-phosphate. ATP + alpha-D-Glucose <=> ADP + alpha-D-Glucose 6-phosphate (R01786, EC 2.7.1.2). Catalysed by glucokinase: PAGK_1405. Alternatively: Polyphosphate + alpha-D-Glucose <=> Polyphosphate + alpha-D-Glucose 6-phosphate (R02189, EC 2.7.1.63). Catalysed by polyphosphate glucokinase: PAGK_2018.
Step 2: alpha-D-Glucose 6-phosphate <=> D-Fructose 6-phosphate. Reaction R13199 (PAGK_2030), as in step 9 of module M00004.
Step 3: D-Fructose 6-phosphate => D-Fructose 1,6-bisphosphate. ATP + D-Fructose 6-phosphate <=> ADP + D-Fructose 1,6-bisphosphate (R00756, EC 2.7.1.11). Catalysed by 6-phosphofructokinase 1: PAGK_2171; 6-phosphofructokinase 2: PAGK_0148; ATP-dependent phosphofructokinase / diphosphate-dependent phosphofructokinase: PAGK_0090.
Step 4: D-Fructose 1,6-bisphosphate <=> Glycerone phosphate + D-Glyceraldehyde 3-phosphate (R01068, EC 4.1.2.13). Catalysed by fructose-bisphosphate aldolase, class I: PAGK_1936; fructose-bisphosphate aldolase, class II: PAGK_1924.
Step 5: Glycerone phosphate <=> D-Glyceraldehyde 3-phosphate. D-Glyceraldehyde 3-phosphate <=> Glycerone phosphate (R01015, EC 5.3.1.1). Catalysed by triosephosphate isomerase (TIM): PAGK_1316.
Step 6: D-Glyceraldehyde 3-phosphate <=> 3-Phospho-D-glyceroyl phosphate. D-Glyceraldehyde 3-phosphate + Orthophosphate + NAD+ <=> 3-Phospho-D-glyceroyl phosphate + NADH + H+ (R01061, EC 1.2.1.12). Catalysed by glyceraldehyde 3-phosphate dehydrogenase (phosphorylating): PAGK_1318.
Step 7: 3-Phospho-D-glyceroyl phosphate <=> 3-Phospho-D-glycerate. ATP + 3-Phospho-D-glycerate <=> ADP + 3-Phospho-D-glyceroyl phosphate (R01512, EC 2.7.2.3). Catalysed by phosphoglycerate kinase: PAGK_1317.
Step 8: 3-Phospho-D-glycerate <=> 2-Phospho-D-glycerate. 2-Phospho-D-glycerate <=> 3-Phospho-D-glycerate (R01518, EC 5.4.2.11). Catalysed by 2,3-bisphosphoglycerate-dependent phosphoglycerate mutase: PAGK_0384, PAGK_1324; 2,3-bisphosphoglycerate-dependent phosphoglycerate mutase: PAGK_0431.
Step 9: 2-Phospho-D-glycerate <=> Phosphoenolpyruvate. 2-Phospho-D-glycerate <=> Phosphoenolpyruvate + H2O (R00658, EC 4.2.1.11). Catalysed by enolase 1/2/3: PAGK_0565.
Step 10: Phosphoenolpyruvate => Pyruvate. ATP + Pyruvate <=> ADP + Phosphoenolpyruvate (R00200, EC 2.7.1.40). Catalysed by pyruvate kinase: PAGK_1359.

Citrate cycle (TCA cycle, Krebs cycle) (module M00009, complete in this genome)
Step 1: Acetyl-CoA + Oxaloacetate <=> Citrate. Citrate + CoA <=> Acetyl-CoA + H2O + Oxaloacetate (R00351, EC 2.3.3.1). Catalysed by citrate synthase: PAGK_0759, PAGK_2181.
Step 2: Citrate => Isocitrate. Citrate <=> cis-Aconitate + H2O (R01325, EC 4.2.1.3). Catalysed by aconitate hydratase A / 2-methylisocitrate dehydratase: PAGK_1090. Then: Isocitrate <=> cis-Aconitate + H2O (R01900, EC 4.2.1.3). Catalysed by aconitate hydratase A / 2-methylisocitrate dehydratase: PAGK_1090. Alternatively: Citrate <=> Isocitrate (R01324, EC 4.2.1.3). Catalysed by aconitate hydratase A / 2-methylisocitrate dehydratase: PAGK_1090.
Step 3: Isocitrate => 2-Oxoglutarate. Isocitrate + NADP+ <=> Oxalosuccinate + NADPH + H+ (R01899, EC 1.1.1.42). Catalysed by isocitrate dehydrogenase: PAGK_1667. Then: Oxalosuccinate <=> 2-Oxoglutarate + CO2 (R00268, EC 1.1.1.42). Catalysed by isocitrate dehydrogenase: PAGK_1667. Alternatively: Isocitrate + NADP+ <=> 2-Oxoglutarate + CO2 + NADPH + H+ (R00267, EC 1.1.1.42). Catalysed by isocitrate dehydrogenase: PAGK_1667.
Step 4: 2-Oxoglutarate + Enzyme N6-(lipoyl)lysine => [Dihydrolipoyllysine-residue succinyltransferase] S-succinyldihydrolipoyllysine. 2-Oxoglutarate + Thiamin diphosphate <=> 3-Carboxy-1-hydroxypropyl-ThPP + CO2 (R00621, EC 1.2.4.2). Catalysed by multifunctional 2-oxoglutarate metabolism enzyme: PAGK_0894. Then: 3-Carboxy-1-hydroxypropyl-ThPP + Enzyme N6-(lipoyl)lysine <=> [Dihydrolipoyllysine-residue succinyltransferase] S-succinyldihydrolipoyllysine + Thiamin diphosphate (R03316, EC 1.2.4.2). Catalysed by multifunctional 2-oxoglutarate metabolism enzyme: PAGK_0894. Alternatively: 2-Oxoglutarate + Enzyme N6-(lipoyl)lysine <=> [Dihydrolipoyllysine-residue succinyltransferase] S-succinyldihydrolipoyllysine + CO2 (R01700, EC 1.2.4.2). Catalysed by multifunctional 2-oxoglutarate metabolism enzyme: PAGK_0894.
Step 5: [Dihydrolipoyllysine-residue succinyltransferase] S-succinyldihydrolipoyllysine => Succinyl-CoA + Enzyme N6-(dihydrolipoyl)lysine. Succinyl-CoA + Enzyme N6-(dihydrolipoyl)lysine <=> CoA + [Dihydrolipoyllysine-residue succinyltransferase] S-succinyldihydrolipoyllysine (R02570, EC 2.3.1.61). Catalysed by multifunctional 2-oxoglutarate metabolism enzyme: PAGK_0894.
Step 6: Enzyme N6-(dihydrolipoyl)lysine => Enzyme N6-(lipoyl)lysine. Enzyme N6-(dihydrolipoyl)lysine + NAD+ <=> Enzyme N6-(lipoyl)lysine + NADH + H+ (R07618, EC 1.8.1.4). Catalysed by dihydrolipoyl dehydrogenase: PAGK_0927.
Alternative to steps 4-5: 2-Oxoglutarate <=> Succinyl-CoA. 2 Reduced ferredoxin + Succinyl-CoA + CO2 + 2 H+ <=> 2 Oxidized ferredoxin + 2-Oxoglutarate + CoA (R01197, EC 1.2.7.11, 1.2.7.3). Catalysed by 2-oxoglutarate/2-oxoacid ferredoxin oxidoreductase subunit alpha: PAGK_1819; 2-oxoglutarate/2-oxoacid ferredoxin oxidoreductase subunit beta: PAGK_1820.
Step 7: Succinyl-CoA <=> Succinate. ATP + Succinate + CoA <=> ADP + Orthophosphate + Succinyl-CoA (R00405, EC 6.2.1.5). Catalysed by succinyl-CoA synthetase alpha subunit: PAGK_1683; succinyl-CoA synthetase beta subunit: PAGK_1684. Alternatively: Succinyl-CoA + Acetate <=> Acetyl-CoA + Succinate (R10343, EC 2.8.3.18). Catalysed by succinyl-CoA:acetate CoA-transferase: PAGK_1965.
Step 8: Succinate <=> Fumarate. Quinone + Succinate <=> Hydroquinone + Fumarate (R02164, EC 1.3.5.1). Catalysed by succinate dehydrogenase flavoprotein subunit: PAGK_0746, PAGK_1203; succinate dehydrogenase iron-sulfur subunit: PAGK_0747, PAGK_1202; succinate dehydrogenase cytochrome b subunit: PAGK_0745, PAGK_1204.
Step 9: Fumarate <=> (S)-Malate. (S)-Malate <=> Fumarate + H2O (R01082, EC 4.2.1.2). Catalysed by fumarate hydratase, class II: PAGK_2201.
Step 10: (S)-Malate <=> Oxaloacetate. (S)-Malate + NAD+ <=> Oxaloacetate + NADH + H+ (R00342, EC 1.1.1.37). Catalysed by malate dehydrogenase: PAGK_1669.

Glycine cleavage system (module M00621, complete in this genome)
Step 1: Glycine + Lipoylprotein <=> [Protein]-S8-aminomethyldihydrolipoyllysine + CO2 (R03425, EC 1.4.4.2). Catalysed by glycine cleavage system P protein (glycine dehydrogenase): PAGK_1386.
Step 2: [Protein]-S8-aminomethyldihydrolipoyllysine + Tetrahydrofolate <=> Dihydrolipoylprotein + 5,10-Methylenetetrahydrofolate + Ammonia (R04125, EC 2.1.2.10). Catalysed by glycine cleavage system T protein (aminomethyltransferase): PAGK_1384.
Step 3: Dihydrolipoylprotein => Lipoylprotein. Dihydrolipoylprotein + NAD+ <=> Lipoylprotein + NADH + H+ (R03815, EC 1.8.1.4). Catalysed by dihydrolipoyl dehydrogenase: PAGK_0927.
Step 4: From the substrate of step 2: Glycine + Tetrahydrofolate => Ammonia + 5,10-Methylenetetrahydrofolate. Glycine + Tetrahydrofolate + NAD+ <=> 5,10-Methylenetetrahydrofolate + Ammonia + CO2 + NADH + H+ (R01221, EC 1.4.1.27). Catalysed by glycine cleavage system P protein (glycine dehydrogenase): PAGK_1386; dihydrolipoyl dehydrogenase: PAGK_0927; glycine cleavage system T protein (aminomethyltransferase): PAGK_1384; glycine cleavage system H protein: PAGK_1070, PAGK_1385.

Serine biosynthesis, glycerate-3P => serine (module M00020, complete in this genome)
Step 1: 3-Phospho-D-glycerate => 3-Phosphonooxypyruvate. 3-Phospho-D-glycerate + NAD+ <=> 3-Phosphonooxypyruvate + NADH + H+ (R01513, EC 1.1.1.95). Catalysed by D-3-phosphoglycerate dehydrogenase / 2-oxoglutarate reductase: PAGK_0882.
Step 2: 3-Phosphonooxypyruvate => O-Phospho-L-serine. O-Phospho-L-serine + 2-Oxoglutarate <=> 3-Phosphonooxypyruvate + L-Glutamate (R04173, EC 2.6.1.52). Catalysed by phosphoserine aminotransferase: PAGK_0500.
Step 3: O-Phospho-L-serine => L-Serine. O-Phospho-L-serine + H2O <=> L-Serine + Orthophosphate (R00582, EC 3.1.3.3). Catalysed by phosphoserine phosphatase: PAGK_1963.

Pyruvate oxidation, pyruvate => acetyl-CoA (module M00307, complete in this genome)
Step 1: Pyruvate + Thiamin diphosphate => 2-(alpha-Hydroxyethyl)thiamine diphosphate. Pyruvate + Thiamin diphosphate <=> 2-(alpha-Hydroxyethyl)thiamine diphosphate + CO2 (R00014, EC 1.2.4.1). Catalysed by pyruvate dehydrogenase E1 component: PAGK_1163.
Step 2: 2-(alpha-Hydroxyethyl)thiamine diphosphate + Enzyme N6-(lipoyl)lysine <=> [Dihydrolipoyllysine-residue acetyltransferase] S-acetyldihydrolipoyllysine + Thiamin diphosphate (R03270, EC 1.2.4.1). Catalysed by pyruvate dehydrogenase E1 component: PAGK_1163.
Step 3: [Dihydrolipoyllysine-residue acetyltransferase] S-acetyldihydrolipoyllysine => Acetyl-CoA + Enzyme N6-(dihydrolipoyl)lysine. Acetyl-CoA + Enzyme N6-(dihydrolipoyl)lysine <=> CoA + [Dihydrolipoyllysine-residue acetyltransferase] S-acetyldihydrolipoyllysine (R02569, EC 2.3.1.12). Catalysed by pyruvate dehydrogenase E2 component (dihydrolipoyllysine-residue acetyltransferase): PAGK_1436.
Alternative to steps 1-3: Pyruvate => Acetyl-CoA. Pyruvate + CoA + NAD+ <=> Acetyl-CoA + CO2 + NADH + H+ (R00209, EC 1.2.1.104). Catalysed by pyruvate dehydrogenase E1 component: PAGK_1163; dihydrolipoyl dehydrogenase: PAGK_0927; pyruvate dehydrogenase E2 component (dihydrolipoyllysine-residue acetyltransferase): PAGK_1436. Alternatively: 2 Reduced ferredoxin + Acetyl-CoA + CO2 + 2 H+ <=> 2 Oxidized ferredoxin + Pyruvate + CoA (R01196, EC 1.2.7.1, 1.2.7.11). Catalysed by 2-oxoglutarate/2-oxoacid ferredoxin oxidoreductase subunit alpha: PAGK_1819; 2-oxoglutarate/2-oxoacid ferredoxin oxidoreductase subunit beta: PAGK_1820; pyruvate-ferredoxin/flavodoxin oxidoreductase: PAGK_0190. Alternatively: Pyruvate + CoA + Oxidized flavodoxin <=> Acetyl-CoA + CO2 + Reduced flavodoxin (R10866, EC 1.2.8.1). Catalysed by pyruvate-ferredoxin/flavodoxin oxidoreductase: PAGK_0190.
Step 4: Enzyme N6-(dihydrolipoyl)lysine => Enzyme N6-(lipoyl)lysine. Reaction R07618 (PAGK_0927), as in step 6 of module M00009.

Cysteine biosynthesis, serine => cysteine (module M00021, complete in this genome)
Step 1: L-Serine => O-Acetyl-L-serine. L-Serine + Acetyl-CoA <=> O-Acetyl-L-serine + CoA (R00586, EC 2.3.1.30). Catalysed by serine O-acetyltransferase: PAGK_1694.
Step 2: O-Acetyl-L-serine + Hydrogen sulfide => L-Cysteine. O-Acetyl-L-serine + Hydrogen sulfide <=> L-Cysteine + Acetate (R00897, EC 2.5.1.47). Catalysed by cysteine synthase: PAGK_1191.

Semi-phosphorylative Entner-Doudoroff pathway, gluconate => glycerate-3P (module M00308, partly present)
Step 1: D-Gluconic acid => 2-Dehydro-3-deoxy-D-gluconate. Reaction R01538. No gene is listed for this step.
Step 2: 2-Dehydro-3-deoxy-D-gluconate => 2-Dehydro-3-deoxy-6-phospho-D-gluconate. ATP + 2-Dehydro-3-deoxy-D-gluconate <=> ADP + 2-Dehydro-3-deoxy-6-phospho-D-gluconate (R01541, EC 2.7.1.45). Catalysed by 2-dehydro-3-deoxygluconokinase: PAGK_0390, PAGK_1266.
Step 3: 2-Dehydro-3-deoxy-6-phospho-D-gluconate <=> D-Glyceraldehyde 3-phosphate + Pyruvate (R05605, EC 4.1.2.14). Catalysed by 2-dehydro-3-deoxyphosphogluconate aldolase / (4S)-4-hydroxy-2-oxoglutarate aldolase: PAGK_0391, PAGK_2032.
Step 4: D-Glyceraldehyde 3-phosphate <=> 3-Phospho-D-glyceroyl phosphate. Reaction R01061 (PAGK_1318), as in step 6 of module M00001.
Step 5: 3-Phospho-D-glyceroyl phosphate <=> 3-Phospho-D-glycerate. Reaction R01512 (PAGK_1317), as in step 7 of module M00001.

Propanoyl-CoA metabolism, propanoyl-CoA => succinyl-CoA (module M00741, partly present)
Step 1: Propanoyl-CoA => (S)-Methylmalonyl-CoA. ATP + Propanoyl-CoA + HCO3- <=> ADP + Orthophosphate + (S)-Methylmalonyl-CoA (R01859, EC 6.4.1.3). Catalysed by acetyl-CoA/propionyl-CoA/long-chain acyl-CoA carboxylase, biotin carboxylase, biotin carboxyl carrier protein: PAGK_1648; propionyl-CoA/long-chain acyl-CoA carboxylase carboxyl transferase subunit: PAGK_1636.
Step 2: (S)-Methylmalonyl-CoA => (R)-Methylmalonyl-CoA. (R)-Methylmalonyl-CoA <=> (S)-Methylmalonyl-CoA (R02765, EC 5.1.99.1). Catalysed by methylmalonyl-CoA/ethylmalonyl-CoA epimerase: PAGK_1049.
Step 3: (R)-Methylmalonyl-CoA <=> Succinyl-CoA (R00833, EC 5.4.99.2). Catalysed by methylmalonyl-CoA mutase: PAGK_1532, PAGK_1533.

Further reactions
Acetyl-CoA => Malonyl-CoA. ATP + Acetyl-CoA + HCO3- <=> ADP + Orthophosphate + Malonyl-CoA (R00742, EC 6.4.1.2). Catalysed by acetyl-CoA/propionyl-CoA/long-chain acyl-CoA carboxylase, biotin carboxylase, biotin carboxyl carrier protein: PAGK_1648.
3-Methylfumaryl-CoA => (3S)-Citramalyl-CoA. 3-Methylfumaryl-CoA + H2O <=> (3S)-Citramalyl-CoA (R09282, EC 4.2.1.153). Catalysed by 3-methylfumaryl-CoA hydratase: PAGK_2083.
(2S)-Ethylmalonyl-CoA <=> (2R)-Ethylmalonyl-CoA (R09979, EC 5.1.99.1). Catalysed by methylmalonyl-CoA/ethylmalonyl-CoA epimerase: PAGK_1049.
D-Erythrose 4-phosphate + Glycerone phosphate => Sedoheptulose 1,7-bisphosphate. Sedoheptulose 1,7-bisphosphate <=> Glycerone phosphate + D-Erythrose 4-phosphate (R01829, EC 4.1.2.13). Catalysed by fructose-bisphosphate aldolase, class I: PAGK_1936; fructose-bisphosphate aldolase, class II: PAGK_1924.
Pyruvate => Phosphoenolpyruvate. ATP + Pyruvate + Orthophosphate <=> AMP + Phosphoenolpyruvate + Diphosphate (R00206, EC 2.7.9.1). Catalysed by pyruvate, orthophosphate dikinase: PAGK_1960.
Hydrogen peroxide => Oxygen. 2 Hydrogen peroxide <=> Oxygen + 2 H2O (R00009, EC 1.11.1.6). Catalysed by catalase: PAGK_0097.
Glycine => L-Serine. 5,10-Methylenetetrahydrofolate + Glycine + H2O <=> Tetrahydrofolate + L-Serine (R00945, EC 2.1.2.1). Catalysed by glycine hydroxymethyltransferase: PAGK_0389.
(S)-Malate <=> Pyruvate. (S)-Malate + NAD+ <=> Pyruvate + CO2 + NADH + H+ (R00214, EC 1.1.1.38). Catalysed by malate dehydrogenase (oxaloacetate-decarboxylating): PAGK_0335, PAGK_1261.
Formate + Tetrahydrofolate => 10-Formyltetrahydrofolate. Tetrahydrofolate + Formate + ATP <=> ADP + Orthophosphate + 10-Formyltetrahydrofolate (R00943, EC 6.3.4.3). Catalysed by formate--tetrahydrofolate ligase: PAGK_0045.
10-Formyltetrahydrofolate => 5,10-Methenyltetrahydrofolate. 5,10-Methenyltetrahydrofolate + H2O <=> 10-Formyltetrahydrofolate + H+ (R01655, EC 3.5.4.9). Catalysed by methylenetetrahydrofolate dehydrogenase (NADP+) / methenyltetrahydrofolate cyclohydrolase: PAGK_1672.
5,10-Methenyltetrahydrofolate => 5,10-Methylenetetrahydrofolate. 5,10-Methylenetetrahydrofolate + NADP+ <=> 5,10-Methenyltetrahydrofolate + NADPH (R01220, EC 1.5.1.5). Catalysed by methylenetetrahydrofolate dehydrogenase (NADP+) / methenyltetrahydrofolate cyclohydrolase: PAGK_1672.
3-Oxopropanoate => Acetyl-CoA. 3-Oxopropanoate + CoA + NAD+ <=> Acetyl-CoA + CO2 + NADH + H+ (R00705, EC 1.2.1.18, 1.2.1.27). Catalysed by malonate-semialdehyde dehydrogenase (acetylating) / methylmalonate-semialdehyde dehydrogenase: PAGK_0478.
3-Oxopropanoate => Acetyl-CoA. 3-Oxopropanoate + CoA + NADP+ <=> Acetyl-CoA + CO2 + NADPH + H+ (R00706, EC 1.2.1.18). Catalysed by malonate-semialdehyde dehydrogenase (acetylating) / methylmalonate-semialdehyde dehydrogenase: PAGK_0478.
D-Ribose 5-phosphate <=> 5-Phospho-alpha-D-ribose 1-diphosphate. ATP + D-Ribose 5-phosphate <=> AMP + 5-Phospho-alpha-D-ribose 1-diphosphate (R01049, EC 2.7.6.1). Catalysed by ribose-phosphate pyrophosphokinase: PAGK_0550.
(Z)-But-2-ene-1,2,3-tricarboxylate <=> (2S,3R)-3-Hydroxybutane-1,2,3-tricarboxylate. (2S,3R)-3-Hydroxybutane-1,2,3-tricarboxylate <=> (Z)-But-2-ene-1,2,3-tricarboxylate + H2O (R04425, EC 4.2.1.99). Catalysed by aconitate hydratase A / 2-methylisocitrate dehydratase: PAGK_1090.
2-Oxoglutarate => Succinyl-CoA. 2-Oxoglutarate + CoA + NAD+ <=> Succinyl-CoA + CO2 + NADH + H+ (R08549, EC 1.2.1.105). Catalysed by dihydrolipoyl dehydrogenase: PAGK_0927; multifunctional 2-oxoglutarate metabolism enzyme: PAGK_0894.
alpha-D-Glucose 6-phosphate <=> beta-D-Fructose 6-phosphate (R02740, EC 5.3.1.9). Catalysed by glucose-6-phosphate isomerase: PAGK_2030.
L-Serine => Ammonia + Pyruvate. L-Serine <=> Pyruvate + Ammonia (R00220, EC 4.3.1.17). Catalysed by L-serine dehydratase: PAGK_0411.
Ammonia => Carbamoyl phosphate. ATP + Ammonia + HCO3- <=> ADP + Carbamoyl phosphate + H2O (R00150, EC 2.7.2.2). Catalysed by carbamate kinase: PAGK_1545.

Modules complete in this genome
Serine biosynthesis, glycerate-3P => serine (M00020)
Cysteine biosynthesis, serine => cysteine (M00021)
Citrate cycle, first carbon oxidation, oxaloacetate => 2-oxoglutarate (M00010)
Citrate cycle, second carbon oxidation, 2-oxoglutarate => oxaloacetate (M00011)
Glycolysis, core module involving three-carbon compounds (M00002)
Pentose phosphate pathway (Pentose phosphate cycle) (M00004)
PRPP biosynthesis, ribose-5P => PRPP (M00005)
Pentose phosphate pathway, oxidative phase, glucose-6P => ribulose-5P (M00006)
Glycolysis (Embden-Meyerhof pathway), glucose => pyruvate (M00001)
Pentose phosphate pathway, non-oxidative phase, fructose-6P => ribose-5P (M00007)
Citrate cycle (TCA cycle, Krebs cycle) (M00009)
Glycine cleavage system (M00621)
Pyruvate oxidation, pyruvate => acetyl-CoA (M00307)
